One subsystem of BbovisT2Bo (maureencarey/paradigm), a genome-scale metabolic model of an organism or community that the file does not name: 3 reactions.
The model file names no subsystems; reactions are grouped by the subsystem or pathway that their identifiers have in BiGG, VMH, KEGG or MetaCyc, so a group may be only a fragment of its pathway.

- L 2 Aminoadipate + ATP + H+ + NADH → L 2 Aminoadipate 6 semialdehyde + AMP + NAD+ + Diphosphate in the cytosol. L aminoadipate semialdehyde dehydrogenase  NADH (EC 1.2.1.31), no gene assigned.
- L 2 Aminoadipate 6 semialdehyde + L-Glutamate + H+ + NADPH → H2O + NADP+ + L Saccharopine in the cytosol. Saccharopine dehydrogenase  NADP  L glutamate forming (EC 1.5.1.10, 1.5.1.9), no gene assigned.
- H2O + NAD+ + L Saccharopine ⇌ 2-Oxoglutarate + H+ + L-Lysine + NADH in the cytosol. Saccharopine dehydrogenase  NAD  L lysine forming (EC 1.5.1.7), no gene assigned.

Subsystem: Threonine and Lysine Metabolism